Starch and sucrose metabolism - Bacillus subtilis subsp. subtilis BSP1
KEGG pathway bsl00500
Organism: Bacillus subtilis subsp. subtilis BSP1 (Prokaryotes > Bacteria > Bacilli > Bacillus)
Projected from a reference pathway through KEGG orthologs, so not all of it need apply to this organism.
Class: Metabolism > Carbohydrate metabolism

Glycogen biosynthesis, glucose-1P => glycogen/starch (module M00854, complete in this genome):
Step 1: D-Glucose 1-phosphate => UDP-glucose. UTP + D-Glucose 1-phosphate <=> Diphosphate + UDP-glucose (R00289, EC 2.7.7.9). Catalysed by UTP--glucose-1-phosphate uridylyltransferase: A7A1_0706, A7A1_1154, A7A1_2149.
Step 2: UDP-glucose => Amylose. Reaction R00292. No gene is listed for this step.
Step 3: From the substrate of step 1: D-Glucose 1-phosphate => ADP-glucose. ATP + D-Glucose 1-phosphate <=> Diphosphate + ADP-glucose (R00948, EC 2.7.7.27). Catalysed by glucose-1-phosphate adenylyltransferase: A7A1_2137, A7A1_2138.
Step 4: ADP-glucose => Amylose. ADP-glucose + Amylose <=> ADP + Amylose (R02421, EC 2.4.1.21). Catalysed by starch synthase: A7A1_2139.
Step 5: Amylose <=> Starch (R02110, EC 2.4.1.18). Catalysed by 1,4-alpha-glucan branching enzyme: A7A1_2136.

Glycogen degradation, glycogen => glucose-6P (module M00855, partly present):
Step 1: Starch => D-Glucose 1-phosphate. Starch + Orthophosphate <=> Amylose + D-Glucose 1-phosphate (R02111, EC 2.4.1.1). Catalysed by glycogen phosphorylase: A7A1_2140; pullulanase: A7A1_1682.
Step 2: D-Glucose 1-phosphate <=> D-Glucose 6-phosphate (R08639, EC 5.4.2.2). Catalysed by phosphoglucomutase: A7A1_3796.

Further reactions:
- D-Glucose 1-phosphate => CDP-glucose. CTP + D-Glucose 1-phosphate <=> Diphosphate + CDP-glucose (R00956, EC 2.7.7.33). Catalysed by glucose-1-phosphate cytidylyltransferase: A7A1_1770.
- D-Glucose => D-Glucose 6-phosphate. ATP + D-Glucose <=> ADP + D-Glucose 6-phosphate (R00299, EC 2.7.1.2). Catalysed by glucokinase: A7A1_3556.
- beta-D-Glucose 1-phosphate <=> D-Glucose 6-phosphate (R11310, EC 5.4.2.6). Catalysed by beta-phosphoglucomutase: A7A1_2675.
- D-Glucose 6-phosphate <=> D-Fructose 6-phosphate (R00771, EC 5.3.1.9). Catalysed by glucose-6-phosphate isomerase: A7A1_2247.
- alpha,alpha'-Trehalose 6-phosphate => D-Glucose + D-Glucose 6-phosphate. H2O + alpha,alpha'-Trehalose 6-phosphate <=> D-Glucose + D-Glucose 6-phosphate (R00837, EC 3.2.1.122, 3.2.1.93). Catalysed by trehalose-6-phosphate hydrolase: A7A1_0636; maltose-6'-phosphate glucosidase: A7A1_0600.
- alpha,alpha-Trehalose => alpha,alpha'-Trehalose 6-phosphate. alpha,alpha-Trehalose + Protein N(pi)-phospho-L-histidine <=> alpha,alpha'-Trehalose 6-phosphate + Protein histidine (R02780, EC 2.7.1.201). Catalysed by sugar PTS system EIIA component: A7A1_2912; trehalose PTS system EIIBC or EIIBCA component: A7A1_0637.
- Cellobiose => 6-Phospho-beta-D-glucosyl-(1,4)-D-glucose. Protein N(pi)-phospho-L-histidine + Cellobiose <=> Protein histidine + 6-Phospho-beta-D-glucosyl-(1,4)-D-glucose (R11172, EC 2.7.1.205). Catalysed by cellobiose PTS system EIIA component: A7A1_1386, A7A1_2070; cellobiose PTS system EIIB component: A7A1_1385, A7A1_2068; cellobiose PTS system EIIC component: A7A1_1387, A7A1_2069, A7A1_2092.
- 6-Phospho-beta-D-glucosyl-(1,4)-D-glucose => D-Glucose 6-phosphate + D-Glucose. 6-Phospho-beta-D-glucosyl-(1,4)-D-glucose + H2O <=> D-Glucose + D-Glucose 6-phosphate (R00839, EC 3.2.1.86). Catalysed by 6-phospho-beta-glucosidase: A7A1_2071; 6-phospho-beta-glucosidase: A7A1_1388, A7A1_1856, A7A1_2006, A7A1_2763.
- Cellulose => Cellodextrin. Cellulose + H2O <=> Cellulose + Cellodextrin (R11307, EC 3.2.1.4). Catalysed by endoglucanase: A7A1_0701.
- Cellodextrin <=> Cellobiose (R11308, EC 3.2.1.4). Catalysed by endoglucanase: A7A1_0701.
- Starch <=> Dextrin + Maltose (R02112, EC 3.2.1.1, 3.2.1.133). Catalysed by alpha-amylase: A7A1_1894; cyclomaltodextrinase / maltogenic alpha-amylase / neopullulanase: A7A1_2682.
- Maltose => D-Glucose. Maltose + H2O <=> 2 D-Glucose (R00028, EC 3.2.1.20). Catalysed by alpha-glucosidase: A7A1_2241.
- Maltose => D-Glucose + beta-D-Glucose 1-phosphate. Maltose + Orthophosphate <=> D-Glucose + beta-D-Glucose 1-phosphate (R01555, EC 2.4.1.8). Catalysed by maltose phosphorylase: A7A1_2677.
- Maltose => Maltose 6'-phosphate. Protein N(pi)-phospho-L-histidine + Maltose <=> Protein histidine + Maltose 6'-phosphate (R04111, EC 2.7.1.208). Catalysed by alpha-glucoside PTS system EIICB component: A7A1_0598; sugar PTS system EIIA component: A7A1_2912.
- Maltose 6'-phosphate => D-Glucose + D-Glucose 6-phosphate. H2O + Maltose 6'-phosphate <=> D-Glucose + D-Glucose 6-phosphate (R00838, EC 3.2.1.122). Catalysed by maltose-6'-phosphate glucosidase: A7A1_0600.
- Dextrin => D-Glucose. Dextrin + H2O <=> D-Glucose + Dextrin (R01791, EC 3.2.1.10). Catalysed by oligo-1,6-glucosidase: A7A1_1914, A7A1_2676.
- Cyclomaltodextrin => Maltodextrin. Cyclomaltodextrin + H2O <=> Maltodextrin (R03122, EC 3.2.1.54). Catalysed by cyclomaltodextrinase / maltogenic alpha-amylase / neopullulanase: A7A1_2682.
- Maltodextrin => Maltose. Maltodextrin + H2O <=> Maltose (R11262, EC 3.2.1.1, 3.2.1.133). Catalysed by alpha-amylase: A7A1_1894; cyclomaltodextrinase / maltogenic alpha-amylase / neopullulanase: A7A1_2682.
- Sucrose => D-Glucose + D-Fructose. Sucrose + H2O <=> D-Fructose + D-Glucose (R00801, EC 3.2.1.10, 3.2.1.20, 3.2.1.26). Catalysed by oligo-1,6-glucosidase: A7A1_1914, A7A1_2676; alpha-glucosidase: A7A1_2241; beta-fructofuranosidase: Sucrose-6-phosphate hydrolase (Sucrase (A7A1_0223).
- D-Fructose => D-Fructose 6-phosphate. ATP + D-Fructose <=> ADP + D-Fructose 6-phosphate (R00760, EC 2.7.1.4). Catalysed by fructokinase: A7A1_0007, A7A1_1390.
- Sucrose => Sucrose 6-phosphate. Sucrose + Protein N(pi)-phospho-L-histidine <=> Sucrose 6-phosphate + Protein histidine (R00811, EC 2.7.1.211). Catalysed by sucrose PTS system EIIBCA or EIIBC component: A7A1_0224, A7A1_1567, A7A1_2090.
- Sucrose 6-phosphate => D-Fructose + D-Glucose 6-phosphate. Sucrose 6-phosphate + H2O <=> D-Fructose + D-Glucose 6-phosphate (R03921, EC 3.2.1.26). Catalysed by beta-fructofuranosidase: Sucrose-6-phosphate hydrolase (Sucrase.
- Isomaltose => D-Glucose. Isomaltose + H2O <=> alpha-D-Glucose + D-Glucose (R01718, EC 3.2.1.10). Catalysed by oligo-1,6-glucosidase: A7A1_1914, A7A1_2676.
- Sucrose => Levan + D-Glucose. D-Glucose + Levan <=> Sucrose + Levan (R05140, EC 2.4.1.10). Catalysed by levansucrase: A7A1_2664.
- Levan <=> Levanbiose (R11311, EC 3.2.1.65). Catalysed by levanase: A7A1_2665.

Modules complete in this genome:
- Glycogen biosynthesis, glucose-1P => glycogen/starch (M00854)
